EMBL GEMs Mycoplasma glycophilum ATCC 35277: Cofactor and Prosthetic Group Biosynthesis
Organism: Mycoplasma glycophilum ATCC 35277
28 reactions and 9 genes.
The model file names no subsystems; reactions are grouped by the subsystem or pathway that their identifiers have in BiGG, VMH, KEGG or MetaCyc, so a group may be only a fragment of its pathway.

- L-Cysteine + Dethiobiotin → L-Alanine + Biotin + 2 H+ in the cytosol. Biotin synthase (ala-L producing), no gene assigned.
- L-Alanine + Pyridoxal 5'-phosphate → Pyridoxamine 5'-phosphate + Pyruvate in the cytosol. Alanine transaminase, encoded by WP_027333588.1.
- H2O + O2 + Pyridoxamine 5'-phosphate → Hydrogen peroxide + Ammonium + Pyridoxal 5'-phosphate in the cytosol. Pyridoxamine 5'-phosphate oxidase (EC 1.4.3.5), no gene assigned.
- D-Alanine + Pyridoxal 5'-phosphate → Pyridoxamine 5'-phosphate + Pyruvate in the cytosol. D-alanine transaminase, encoded by WP_027333588.1.
- H2O + Pyridoxal 5'-phosphate → Phosphate + Pyridoxal in the cytosol. Pyridoxal 5-phosphate phosphatase (EC 3.1.3.74), encoded by WP_027333703.1 or WP_084262922.1.
- ATP + Pyridoxal → ADP + H+ + Pyridoxal 5'-phosphate in the cytosol. Pyridoxal kinase (EC 2.7.1.35), no gene assigned.
- Dethiobiotin + 2 Sulfur ⇌ Biotin + Hydrogen sulfide in the cytosol. Biotin synthase (EC 2.8.1.6), no gene assigned.
- 7,8-Dihydrofolate + H+ + NADPH ⇌ NADP+ + 5,6,7,8-Tetrahydrofolate in the cytosol. Dihydrofolate reductase (EC 1.5.1.3), encoded by WP_052353020.1.
- FADH2 + 2 Fe3+ → FAD + 2 Fe2+ + 2 H+ in the cytosol. Fe(III) reduction, no gene assigned.
- Oxidized glutathione + H+ + NADPH ⇌ 2 Reduced glutathione + NADP+ in the cytosol. Glutathione oxidoreductase (EC 1.8.1.7), encoded by WP_044888924.1.
- Isopentenyl diphosphate ⇌ Dimethylallyl diphosphate in the cytosol. Isopentenyl-diphosphate D-isomerase (EC 5.3.3.2), no gene assigned.
- Dimethylallyl diphosphate + Isopentenyl diphosphate → Geranyl diphosphate + Diphosphate in the cytosol. Dimethylallyltranstransferase (EC 2.5.1.1), no gene assigned.
- Geranyl diphosphate + Isopentenyl diphosphate → Farnesyl diphosphate + Diphosphate in the cytosol. Geranyltranstransferase (EC 2.5.1.10), no gene assigned.
- Farnesyl diphosphate + 5 Isopentenyl diphosphate → All-trans-Octaprenyl diphosphate + 5 Diphosphate in the cytosol. Octaprenyl pyrophosphate synthase (EC 2.5.1.90), no gene assigned.
- 1,4-Dihydroxy-2-naphthoate + All-trans-Octaprenyl diphosphate → 2-Demethylmenaquinone 8 + CO2 + H+ + Diphosphate in the cytosol. 1,4-dihydroxy-2-naphthoate octaprenyltransferase, no gene assigned.
- 2-Demethylmenaquinone 8 + S-Adenosyl-L-methionine → S-Adenosyl-L-homocysteine + H+ + Menaquinone 8 in the cytosol. S-adenosylmethione:2-demethylmenaquinone methyltransferase, no gene assigned.
- H2O + NAD+ → AMP + 2 H+ + NMN in the cytosol. NAD diphosphatase (EC 3.6.1.9), encoded by WP_027333686.1.
- ATP + H+ + NMN → NAD+ + Diphosphate in the cytosol. Nicotinamide-nucleotide adenylyltransferase (EC 2.7.7.18), encoded by WP_027333813.1.
- ATP + Deamino-NAD+ + Ammonium → AMP + H+ + NAD+ + Diphosphate in the cytosol. NAD synthase (nh3) (EC 6.3.1.5), encoded by WP_027333354.1.
- H2O + Nicotinamide → Nicotinate + Ammonium in the cytosol. Nicotinamidase (EC 3.5.1.19), encoded by WP_044888853.1.
- O-Succinylbenzoyl-CoA → CoA + 1,4-Dihydroxy-2-naphthoate in the cytosol. Naphthoate synthase (EC 4.1.3.36), no gene assigned.
- ATP + Riboflavin → ADP + FMN + H+ in the cytosol. Riboflavin kinase (EC 2.7.1.26), no gene assigned.
- ATP + FMN + H+ → FAD + Diphosphate in the cytosol. FMN adenylyltransferase (EC 2.7.7.2), no gene assigned.
- ATP + N Ribosylnicotinamide C11H15N2O5 → ADP + H+ + NMN in the cytosol. Ribosylnicotinamide kinase (EC 2.7.1.22), no gene assigned.
- ATP + Thiamin → ADP + H+ + Thiamin monophosphate in the cytosol. Thiamine kinase (EC 2.7.1.89), no gene assigned.
- ATP + Thiamin monophosphate → ADP + Thiamine diphosphate in the cytosol. Thiamine-phosphate kinase (EC 2.7.4.16), no gene assigned.
- H2O + Pyridoxine 5'-phosphate → Phosphate + Pyridoxine in the cytosol. Pyridoxine 5-phosphate phosphatase (EC 3.1.3.74), encoded by WP_084262922.1.
- ATP + Pyridoxine → ADP + H+ + Pyridoxine 5'-phosphate in the cytosol. Pyridoxine kinase (EC 2.7.1.35), no gene assigned.